bin_197 (David-Lee86/min-com-choc): D-fructuronate degradation
Organism: an organism or community that the file does not name
4 reactions and 5 genes.

1. D-mannonate dehydrogenase (MANNONOXIDOREDUCT-RXN)
   D-fructuronate + NADH + H+ => D-mannonate + NAD+  (cytosol)

2. D-mannonate hydro-lyase (MANNONDEHYDRAT-RXN)
   D-mannonate => H2O + 2-dehydro-3-deoxy-D-gluconate  (cytosol)
   Genes: bin_197_contig1_33202_34416_-

3. ATP:2-dehydro-3-deoxy-D-gluconate 6-phosphotransferase (DEOXYGLUCONOKIN-RXN)
   2-dehydro-3-deoxy-D-gluconate + ATP => H+ + 2-dehydro-3-deoxy-D-gluconate 6-phosphate + ADP  (cytosol)
   Genes: bin_197_contig2_259559_260581_-

4. 2-dehydro-3-deoxy-D-gluconate-6-phosphate (KDPGALDOL-RXN)
   2-dehydro-3-deoxy-D-gluconate 6-phosphate => D-glyceraldehyde 3-phosphate + pyruvate  (cytosol)
   Genes: (bin_197_contig2_260595_261329_-) or (bin_197_contig5_100184_100453_+) or (bin_197_contig5_99814_100170_+)

Genes: bin_197_contig1_33202_34416_-, bin_197_contig2_260595_261329_-, bin_197_contig5_100184_100453_+, bin_197_contig5_99814_100170_+, bin_197_contig2_259559_260581_-